One subsystem of AGORA2 Staphylococcus aureus M0478, a genome-scale metabolic model of Staphylococcus aureus M0478, version 2.01: 3 reactions and 8 genes.

reaction | equation | compartment | EC | gene rule | PMID
Superoxide Dismutase | 2 H+ + 2 superoxide → Hydrogen peroxide + O2 | cytosol | 1.15.1.1 | (U19_RS04150 or U19_RS11445) or (U19_RS11445 or U19_RS04150) | -
hydrogen peroxide reductase (thioredoxin) | Hydrogen peroxide + Reduced thioredoxin → 2 H2O + Oxidized thioredoxin | cytosol | 1.11.1.7 | U19_RS16025 or U19_RS07495 or U19_RS09135 or U19_RS07465 or U19_RS13445 | -
Hydrogen-Peroxide:Hydrogen-Peroxide Oxidoreductase Ec:1.11.1.6 | 2 Hydrogen peroxide → 2 H2O + O2 | cytosol | 1.11.1.6 | U19_RS10095 | -

Subsystem: ROS detoxification